Path2Models BMID000000140878: Tetracycline biosynthesis
Organism: Eggerthella lenta (strain ATCC 25559 / DSM 2243 / JCM 9979 / NCTC 11813 / VPI 0255)
1 reaction and 3 genes.
The model assigns no subsystems; reactions are grouped by the KEGG pathway of their KEGG reaction, so a group may be only a fragment of its pathway. Arrows are two-way because the pipeline did not curate directions.

reaction | equation | compartment | EC | gene rule | PMID
MNXR358_i: Acetyl-CoA:carbon-dioxide ligase (ADP-forming) | H(+) + malonyl-CoA(5-) + ADP + phosphate <=> acetyl-CoA(4-) + ATP + bicarbonate | intracellular | 6.4.1.2 | Elen_0175 or Elen_1984 or Elen_2541 | -

Genes: Elen_0175, Elen_1984, Elen_2541